One subsystem of 1134454.3 (emmamglass/ProbioticsAndWomensHealth), a genome-scale metabolic model of Cutibacterium acnes HL096PA1: 14 reactions and 9 genes.
The model file names no subsystems; reactions are grouped by the subsystem or pathway that their identifiers have in BiGG, VMH, KEGG or MetaCyc, so a group may be only a fragment of its pathway.
Gene identifiers with a prefix, such as pak:HMPREF0675_4407, appear to be sequence matches in KEGG and can belong to other species.

reaction | equation | compartment | EC | gene rule | PMID
Isopropylmalate Isomerase | 3-Isopropylmalate <=> 2-Isopropylmaleate + H2O | cytosol | 4.2.1.33 | pak:HMPREF0675_4407 or pac:PPA1362 or pac:PPA1363 | -
Isopropylmalate Isomerase | 2-Isopropylmalate <=> H2O + 2-Isopropylmaleate | cytosol | 4.2.1.33 | pak:HMPREF0675_4407 or pac:PPA1362 or pac:PPA1363 | -
(R)-2-Methylmalate Hydro-Lyase | D-Citramalate <=> H2O + Citraconate | cytosol | 4.2.1.35 | pak:HMPREF0675_4407 or pac:PPA1362 or pac:PPA1363 | -
2-methylmaleate hydratase | H2O + Citraconate <=> D-erythro-3-Methylmalate | cytosol | - | pak:HMPREF0675_4407 or pac:PPA1362 or pac:PPA1363 | -
(2R,3S)-3-methylmalate:NAD+ oxidoreductase | NAD + D-erythro-3-Methylmalate => NADH + CO2 + 2-Oxobutyrate | cytosol | 1.1.1.85 | pak:HMPREF0675_4418 or pad:TIIST44_07685 | -
Acetolactate Synthase | Pyruvate + H+ + 2-Oxobutyrate <=> CO2 + 2-Aceto-2-hydroxybutanoate | cytosol | 2.2.1.6 | paz:TIA2EST2_06760 or prl:BCB70_03490 | -
(S)-2-Aceto-2-hydroxybutanoate:NADP+ oxidoreductase (isomerizing) | 2-Aceto-2-hydroxybutanoate <=> (R)-3-Hydroxy-3-methyl-2-oxopentanoate | cytosol | 1.1.1.86, 5.4.99.3 | pac:PPA1372 | -
(R)-2,3-Dihydroxy-3-methylpentanoate:NADP+ oxidoreductase | 2,3-Dihydroxy-3-methylvalerate + NADP <=> NADPH + H+ + (R)-3-Hydroxy-3-methyl-2-oxopentanoate | cytosol | 1.1.1.86 | pac:PPA1372 | -
(S)-2-acetolactate pyruvate-lyase (carboxylating) | 2 Pyruvate + H+ => CO2 + (2S)-2-hydroxy-2-methyl-3-oxobutanoate | cytosol | 2.2.1.6, 4.1.3.18 | paz:TIA2EST2_06760 or prl:BCB70_03490 | -
(R)-2,3-Dihydroxy-3-methylbutanoate:NADP+ oxidoreductase (isomerizing) | NADPH + H+ + (2S)-2-hydroxy-2-methyl-3-oxobutanoate <=> (2R)-2,3-dihydroxy-3-methylbutanoate + NADP | cytosol | 1.1.1.86 | pac:PPA1372 | -
(S)-2-Acetolactate methylmutase | (2S)-2-hydroxy-2-methyl-3-oxobutanoate <=> 2-Oxo-3-hydroxyisovalerate | cytosol | 1.1.1.86, 5.4.99.3 | pac:PPA1372 | -
(R)-2,3-Dihydroxy-3-methylbutanoate:NADP+ oxidoreductase | NADP + 2,3-Dihydroxy-isovalerate <=> NADPH + H+ + 2-Oxo-3-hydroxyisovalerate | cytosol | 1.1.1.86 | pac:PPA1372 | -
(2R,3S)-3-isopropylmalate:NAD+ oxidoreductase | NAD + 3-Isopropylmalate <=> 2-isopropyl-3-oxosuccinate + NADH + H+ | cytosol | 1.1.1.85 | pak:HMPREF0675_4418 or pad:TIIST44_07685 | -
2-Isopropylmalate Synthase | 3-Methyl-2-oxobutanoate + H2O + Acetyl-CoA => CoA + H+ + 2-Isopropylmalate | cytosol | 2.3.3.13, 4.1.3.12 | pak:HMPREF0675_3997 | -

Genes: pak:HMPREF0675_4407, pac:PPA1362, pac:PPA1363, paz:TIA2EST2_06760, prl:BCB70_03490, pak:HMPREF0675_4418, pad:TIIST44_07685, pak:HMPREF0675_3997, pac:PPA1372

Subsystem: Valine, leucine and isoleucine biosynthesis